# Lipopolysaccharide biosynthesis - Sinorhizobium meliloti AK83
KEGG pathway smk00540
Organism: Sinorhizobium meliloti AK83 (Prokaryotes > Bacteria > Alphaproteobacteria > Sinorhizobium)
Derived from the reference map by orthology, which does not show that the pathway is active here.
Class: Metabolism > Glycan biosynthesis and metabolism

Lipopolysaccharide (LPS) is the major component of the outer membrane of Gram-negative bacteria consisting of three domains: a hydrophobic anchor called lipid A, a non-repeating core oligosaccharide (OS) and a repetitive glycan polymer called O-antigen or O-polysaccharide (O-PS). The enzymes for the biosynthesis of lipid A are well conserved among Gram-negative bacterial species. The core OS connecting lipid A with O-antigen is divided into inner and outer parts. Five core types, K-12 and R1-R4, are identified in Escherichia coli, with the common inner part composed of Kdo (ketodeoxyoctulosonic acid) and Hep (heptose) residues and the outer part made of various sugar residues. O-antigen is the most variable part used for serotyping of pathogenic Escherichia coli, where about 170 types are known. All three domains are involved in toxicity, pathogenicity, antimicrobial resistance and other activities.

## KDO2-lipid A biosynthesis, Raetz pathway, LpxL-LpxM type (module M00060, partly present)
(1) UDP-N-acetyl-alpha-D-glucosamine => UDP-3-O-(3-hydroxytetradecanoyl)-N-acetylglucosamine. (3R)-3-Hydroxytetradecanoyl-[acyl-carrier protein] + UDP-N-acetyl-alpha-D-glucosamine <=> Acyl-carrier protein + UDP-3-O-(3-hydroxytetradecanoyl)-N-acetylglucosamine (R04567, EC 2.3.1.129). Catalysed by UDP-N-acetylglucosamine acyltransferase: Sinme_1308.
(2) UDP-3-O-(3-hydroxytetradecanoyl)-N-acetylglucosamine => UDP-3-O-(3-hydroxytetradecanoyl)-D-glucosamine. UDP-3-O-(3-hydroxytetradecanoyl)-N-acetylglucosamine + H2O <=> UDP-3-O-(3-hydroxytetradecanoyl)-D-glucosamine + Acetate (R04587, EC 3.5.1.108). Catalysed by UDP-3-O-[3-hydroxymyristoyl] N-acetylglucosamine deacetylase: Sinme_2147.
(3) UDP-3-O-(3-hydroxytetradecanoyl)-D-glucosamine => UDP-2,3-bis(3-hydroxytetradecanoyl)glucosamine. UDP-3-O-(3-hydroxytetradecanoyl)-D-glucosamine + (3R)-3-Hydroxytetradecanoyl-[acyl-carrier protein] <=> UDP-2,3-bis(3-hydroxytetradecanoyl)glucosamine + Acyl-carrier protein (R04550, EC 2.3.1.191). Catalysed by UDP-3-O-[3-hydroxymyristoyl] glucosamine N-acyltransferase: Sinme_1306.
(4) UDP-2,3-bis(3-hydroxytetradecanoyl)glucosamine => Lipid X. UDP-2,3-bis(3-hydroxytetradecanoyl)glucosamine + H2O <=> UMP + Lipid X (R04549, EC 3.6.1.54). Catalysed by UDP-2,3-diacylglucosamine hydrolase: Sinme_1309.
(5) UDP-2,3-bis(3-hydroxytetradecanoyl)glucosamine + Lipid X => Lipid A disaccharide. UDP-2,3-bis(3-hydroxytetradecanoyl)glucosamine + Lipid X <=> UDP + Lipid A disaccharide (R04606, EC 2.4.1.182). Catalysed by lipid-A-disaccharide synthase: Sinme_1310.
(6) Lipid A disaccharide => 2,3,2'3'-Tetrakis(3-hydroxytetradecanoyl)-D-glucosaminyl-1,6-beta-D-glucosamine 1,4'-bisphosphate. ATP + Lipid A disaccharide <=> ADP + 2,3,2'3'-Tetrakis(3-hydroxytetradecanoyl)-D-glucosaminyl-1,6-beta-D-glucosamine 1,4'-bisphosphate (R04657, EC 2.7.1.130). Catalysed by tetraacyldisaccharide 4'-kinase: Sinme_0521.
(7) 2,3,2'3'-Tetrakis(3-hydroxytetradecanoyl)-D-glucosaminyl-1,6-beta-D-glucosamine 1,4'-bisphosphate => 3-Deoxy-D-manno-octulosonyl-lipid IV(A). 2,3,2'3'-Tetrakis(3-hydroxytetradecanoyl)-D-glucosaminyl-1,6-beta-D-glucosamine 1,4'-bisphosphate + CMP-3-deoxy-D-manno-octulosonate <=> 3-Deoxy-D-manno-octulosonyl-lipid IV(A) + CMP (R04658, EC 2.4.99.12). Catalysed by 3-deoxy-D-manno-octulosonic-acid transferase: Sinme_0519.
(8) 3-Deoxy-D-manno-octulosonyl-lipid IV(A) => KDO2-lipid IVA. 3-Deoxy-D-manno-octulosonyl-lipid IV(A) + CMP-3-deoxy-D-manno-octulosonate <=> KDO2-lipid IVA + CMP (R05074, EC 2.4.99.13). Catalysed by 3-deoxy-D-manno-octulosonic-acid transferase: Sinme_0519.
(9) KDO2-lipid IVA => Lauroyl-KDO2-lipid IV(A). Dodecanoyl-[acyl-carrier protein] + KDO2-lipid IVA <=> Lauroyl-KDO2-lipid IV(A) + Acyl-carrier protein (R05146, EC 2.3.1.241). Catalysed by Kdo2-lipid IVA lauroyltransferase/acyltransferase: Sinme_1908.
(10) Lauroyl-KDO2-lipid IV(A) => KDO2-lipid A. Reaction R05075. No gene is listed for this step.

## Further reactions
  1-Dephospho-KDO2-lipid A => 1-PEtN-KDO2-lipid A. Phosphatidylethanolamine + 1-Dephospho-KDO2-lipid A <=> Diacylglycerol + 1-PEtN-KDO2-lipid A (R12202, EC 2.7.8.43). Catalysed by lipid A ethanolaminephosphotransferase: Sinme_4829.
  Lipid IVB => Deacyl-lipid IVB. Lipid IVB + H2O <=> Deacyl-lipid IVB + (R)-3-Hydroxymyristic acid (R12198, EC 3.1.1.-). Catalysed by lipid A 3-O-deacylase: Sinme_1682.
  2,3,2'3'-Tetrakis(3-hydroxytetradecanoyl)-D-glucosaminyl-1,6-beta-D-glucosamine 1,4'-bisphosphate => Deacyl-lipid IVA. 2,3,2'3'-Tetrakis(3-hydroxytetradecanoyl)-D-glucosaminyl-1,6-beta-D-glucosamine 1,4'-bisphosphate + H2O <=> Deacyl-lipid IVA + (R)-3-Hydroxymyristic acid (R12199, EC 3.1.1.-). Catalysed by lipid A 3-O-deacylase: Sinme_1682.
  KDO2-lipid A => KDO2-lipid A 1-(2-aminoethyl diphosphate). Phosphatidylethanolamine + KDO2-lipid A <=> Diacylglycerol + KDO2-lipid A 1-(2-aminoethyl diphosphate) (R11555, EC 2.7.8.43). Catalysed by lipid A ethanolaminephosphotransferase: Sinme_4829.
  KDO2-lipid A 1-(2-aminoethyl diphosphate) => KDO2-lipid A 1,4'-bis(2-aminoethyl diphosphate). Phosphatidylethanolamine + KDO2-lipid A 1-(2-aminoethyl diphosphate) <=> Diacylglycerol + KDO2-lipid A 1,4'-bis(2-aminoethyl diphosphate) (R11557, EC 2.7.8.43). Catalysed by lipid A ethanolaminephosphotransferase: Sinme_4829.
  Octadecanoyl-[acyl-carrier protein] + H. pylori KDO2-lipid IVA <=> Stearoyl-KDO2-lipid IVA + Acyl-carrier protein (R12193, EC 2.3.1.-). Catalysed by Kdo2-lipid IVA lauroyltransferase/acyltransferase: Sinme_1908.
  3-Deoxy-D-manno-octulosonyl-lipid IV(A) + CMP-3-deoxy-D-manno-octulosonate <=> Di[3-deoxy-D-manno-octulosonyl]-lipid IV(A) + CMP (R06285, EC 2.4.99.13). Catalysed by 3-deoxy-D-manno-octulosonic-acid transferase: Sinme_0519.
